Cardiolipin Biosynthesis CL(10:0/15:0/18:1(11Z)/23:1(11Z)) (SMP0004040, PW004838)

Organism: Saccharomyces cerevisiae
Category: Metabolite Pathway / Metabolic

Summary:
The biosynthesis of cardiolipin (CL) begins in the endoplasmic reticulum. Glycerone phosphate interacts with an NADPH resulting in the release of NADP and glycerol 3-phosphate. Glycerol 3-phosphate reacts with glycerol-3-phosphate O-acyltransferase resulting in the release of 1-acyl-sn-glycerol 3-phosphate (lysophosphatidic acid or LysoPA). The resulting compound reacts with an acyl-CoA via lysophosphatidate acyltransferase, resulting in the release of a phosphatidic acid (PA or 1,2-diacyl-sn-glycerol 3-phosphate). Phosphatidic acid is transported to the mitochondrial outer membrane. Once in, it gets transported into the mitochondrial inner membrane. The phosphatidic acid reacts with cytidine triphosphate through a phosphatidate cytidyltransferase resulting in the release of a CDP-diacylglycerol (CDP-DG). The resulting compound reacts with a glycerol 3-phosphate through a CDP-diacylglycerol-glycerol-3-phosphate 3-phosphatidyltransferase resulting in the release of cytidine monophosphate and phosphatidylglycerophosphate (PGP). PGP reacts with phosphatidylglycerophosphatase GEP4 resulting in the release of phosphatidylglycerol (PG). PG reacts with a CDP-DG through a cardiolipin synthase resulting in the release of CL and cytidine monophosphate. Cardiolipin remodelling begins with the removal of an acyl chain to form 1-monolysocardiolipin (1-MLCL) via the lipase Cld1p. This is followed by the enzyme Taz1p transferring an acyl chain from a phospholipid (e.g. phosphatidylcholine) to reform cardiolipin.

Steps:
1. Hydrogen Ion + Glycerone phosphate + NADPH => NADP + Glycerol 3-phosphate
2. (2E)-Hexadecenoyl-CoA + Glycerol 3-phosphate => Coenzyme A + 1-palmitoylglycerol 3-phosphate; enzyme: Glycerol-3-phosphate O-acyltransferase (GPT2, SCT1)
3. Palmityl-CoA + 1-palmitoylglycerol 3-phosphate => Coenzyme A + PA(10:0/15:0); enzyme: oleoyl-CoA: lysophosphatidate acyltransferase (LOA1, ALE1, TGL4, SLC1, TGL5)
4. Transport: PA(10:0/15:0) [Endoplasmic Reticulum] => PA(10:0/15:0) [Mitochondrial Outer Membrane]; transporter: ERMES COMPLEX (MMM1, MDM12, MDM10, MDM34)
5. Transport: PA(10:0/15:0) [Mitochondrial Outer Membrane] => PA(10:0/15:0) [Inner Membrane]; transporter: Ups1/Mdm35p heterodimer (UPS1, MDM35)
6. PA(10:0/15:0) + Cytidine triphosphate + Hydrogen Ion => CDP-DG(10:0/15:0) + Pyrophosphate; enzyme: Phosphatidate cytidylyltransferase (CDS1, TAM41); EC 2.7.7.41
7. CDP-DG(10:0/15:0) + Glycerol 3-phosphate => Cytidine monophosphate + PGP(16:0/16:0) + Hydrogen Ion; enzyme: CDP-diacylglycerol--glycerol-3-phosphate 3-phosphatidyltransferase (PGS1); EC 2.7.8.5
8. Water + PGP(16:0/16:0) => PG(16:0/16:0) + Phosphate; enzyme: Phosphatidylglycerophosphatase GEP4, mitochondrial (GEP4); EC 3.1.3.27
9. PG(16:0/16:0) + CDP-DG(18:1(11Z)/23:1(11Z)) => Cytidine monophosphate + Hydrogen Ion + CL(10:0/15:0/18:1(11Z)/23:1(11Z)); enzyme: Cardiolipin synthase (CMP-forming) (CRD1); EC 2.7.8.41
10. CL(10:0/15:0/18:1(11Z)/23:1(11Z)) => CL(10:0/15:0/18:1(11Z)/23:1(11Z)) (the change is not specified)
11. CL(10:0/15:0/18:1(11Z)/23:1(11Z)) => 1-MLCL(0:0/16:0/16:0/16:0); enzyme: lipase Cldp1 (CENPK1137D_3078)
12. 1-MLCL(0:0/16:0/16:0/16:0) => 2-MLCL(16:0/16:0/16:0/0:0)
13. 2-MLCL(16:0/16:0/16:0/0:0) => 2-MLCL(16:0/16:0/16:0/0:0) (the change is not specified)
14. 2-MLCL(16:0/16:0/16:0/0:0) => CL(10:0/15:0/18:1(11Z)/23:1(11Z)); enzyme: transacylase Taz1p (CENPK1137D_1833)

Proteins:
Glycerol-3-phosphate O-acyltransferase 2 (GPT2, P36148); Glycerol-3-phosphate O-acyltransferase 1 (SCT1, P32784); acyl-CoA:lyso-phospholipid acyltransferase (ALE1, Q08548); Probable 1-acyl-sn-glycerol-3-phosphate acyltransferase (SLC1, P33333); Lipase 4 (TGL4, P36165); Lysophosphatidic acid:oleoyl-CoA acyltransferase 1 (LOA1, Q06508); Lipase 5 (TGL5, Q12043); CDP-diacylglycerol--glycerol-3-phosphate 3-phosphatidyltransferase (PGS1, P25578); Phosphatidate cytidylyltransferase, mitochondrial (TAM41, P53230); Phosphatidylglycerophosphatase GEP4, mitochondrial (GEP4, P38812); Protein UPS1, mitochondrial (UPS1, Q05776); Mitochondrial distribution and morphology protein 34 (MDM34, P53083); Phosphatidate cytidylyltransferase (CDS1, P38221); Mitochondrial distribution and morphology protein 35 (MDM35, O60200); Maintenance of mitochondrial morphology protein 1 (MMM1, P41800); Mitochondrial distribution and morphology protein 10 (MDM10, P18409); Mitochondrial distribution and morphology protein 12 (MDM12, Q92328); Cardiolipin synthase (CMP-forming) (CRD1, Q07560); lipase Cldp1 (CENPK1137D_3078, N1P9W4); transacylase Taz1p (CENPK1137D_1833, N1NWI7)

Metabolites:
(2E)-Hexadecenoyl-CoA; 1-MLCL(0:0/16:0/16:0/16:0); 1-palmitoylglycerol 3-phosphate; 2-MLCL(16:0/16:0/16:0/0:0); CDP-DG(10:0/15:0); CDP-DG(18:1(11Z)/23:1(11Z)); CL(10:0/15:0/18:1(11Z)/23:1(11Z)); Coenzyme A; Cytidine monophosphate; Cytidine triphosphate; Glycerol 3-phosphate; Glycerone phosphate; Hydrogen Ion; NADP; NADPH; PA(10:0/15:0); PG(16:0/16:0); PGP(16:0/16:0); Palmityl-CoA; Phosphate; Pyrophosphate; Water

References:
PMID 8196651, PMID 7961476, PMID 15210723, PMID 7476212, PMID 8789261, PMID 9169874, PMID 11544256, PMID 8196765, PMID 24374639, PMID 7608137, PMID 1332308, PMID 8972579, PMID 8203164